A KEGG organism pathway
Organism: Xylella fastidiosa Hib4 (Prokaryotes > Bacteria > other Gammaproteobacteria > Xylella)
Projected from a reference pathway through KEGG orthologs, so not all of it need apply to this organism.

[Reaction sequence 1]
1. alpha-D-Glucose => alpha-D-Glucose 6-phosphate. ATP + alpha-D-Glucose <=> ADP + alpha-D-Glucose 6-phosphate (R01786, EC 2.7.1.2). Catalysed by glucokinase: XFHB_04175, XFHB_10190.
2. alpha-D-Glucose 6-phosphate <=> D-Fructose 6-phosphate (R13199, EC 5.3.1.9). Catalysed by glucose-6-phosphate isomerase: pgi (XFHB_00950).
3. D-Fructose 6-phosphate => D-Fructose 1,6-bisphosphate. ATP + D-Fructose 6-phosphate <=> ADP + D-Fructose 1,6-bisphosphate (R00756, EC 2.7.1.11). Catalysed by ATP-dependent phosphofructokinase / diphosphate-dependent phosphofructokinase: XFHB_01125.
4. D-Fructose 1,6-bisphosphate <=> Glycerone phosphate + D-Glyceraldehyde 3-phosphate (R01068, EC 4.1.2.13). Catalysed by fructose-bisphosphate aldolase, class I: XFHB_11185.
5. Glycerone phosphate <=> D-Glyceraldehyde 3-phosphate. D-Glyceraldehyde 3-phosphate <=> Glycerone phosphate (R01015, EC 5.3.1.1). Catalysed by triosephosphate isomerase (TIM): XFHB_01270.
6. D-Glyceraldehyde 3-phosphate <=> 3-Phospho-D-glyceroyl phosphate. D-Glyceraldehyde 3-phosphate + Orthophosphate + NAD+ <=> 3-Phospho-D-glyceroyl phosphate + NADH + H+ (R01061, EC 1.2.1.12). Catalysed by glyceraldehyde 3-phosphate dehydrogenase (phosphorylating): gap (XFHB_01855).
7. 3-Phospho-D-glyceroyl phosphate <=> 3-Phospho-D-glycerate. ATP + 3-Phospho-D-glycerate <=> ADP + 3-Phospho-D-glyceroyl phosphate (R01512, EC 2.7.2.3). Catalysed by phosphoglycerate kinase: XFHB_11195.
8. 3-Phospho-D-glycerate <=> 2-Phospho-D-glycerate. 2-Phospho-D-glycerate <=> 3-Phospho-D-glycerate (R01518, EC 5.4.2.11). Catalysed by 2,3-bisphosphoglycerate-dependent phosphoglycerate mutase: gpmA (XFHB_05855).
9. 2-Phospho-D-glycerate <=> Phosphoenolpyruvate. 2-Phospho-D-glycerate <=> Phosphoenolpyruvate + H2O (R00658, EC 4.2.1.11). Catalysed by enolase 1/2/3: eno (XFHB_09255).
10. Phosphoenolpyruvate => Pyruvate. ATP + Pyruvate <=> ADP + Phosphoenolpyruvate (R00200, EC 2.7.1.40). Catalysed by pyruvate kinase: pyk (XFHB_11190).

[Reaction sequence 2]
1. Acetyl-CoA + Oxaloacetate <=> Citrate. Citrate + CoA <=> Acetyl-CoA + H2O + Oxaloacetate (R00351, EC 2.3.3.1). Catalysed by citrate synthase: gltA (XFHB_04515).
2. Citrate => Isocitrate. Citrate <=> cis-Aconitate + H2O (R01325, EC 4.2.1.3). Catalysed by aconitate hydratase: acnA (XFHB_01190); aconitate hydratase 2 / 2-methylisocitrate dehydratase: acnB (XFHB_01205). Then: Isocitrate <=> cis-Aconitate + H2O (R01900, EC 4.2.1.3). Catalysed by aconitate hydratase: acnA; aconitate hydratase 2 / 2-methylisocitrate dehydratase: acnB. Alternatively: Citrate <=> Isocitrate (R01324, EC 4.2.1.3). Catalysed by aconitate hydratase: acnA; aconitate hydratase 2 / 2-methylisocitrate dehydratase: acnB.
3. Isocitrate => 2-Oxoglutarate. Isocitrate + NADP+ <=> Oxalosuccinate + NADPH + H+ (R01899, EC 1.1.1.42). Catalysed by isocitrate dehydrogenase: XFHB_12535. Then: Oxalosuccinate <=> 2-Oxoglutarate + CO2 (R00268, EC 1.1.1.42). Catalysed by isocitrate dehydrogenase: XFHB_12535. Alternatively: Isocitrate + NADP+ <=> 2-Oxoglutarate + CO2 + NADPH + H+ (R00267, EC 1.1.1.42). Catalysed by isocitrate dehydrogenase: XFHB_12535. Alternatively: Isocitrate + NAD+ <=> 2-Oxoglutarate + CO2 + NADH + H+ (R00709, EC 1.1.1.41). Catalysed by isocitrate dehydrogenase (NAD+): XFHB_12125.
4. 2-Oxoglutarate + Enzyme N6-(lipoyl)lysine => [Dihydrolipoyllysine-residue succinyltransferase] S-succinyldihydrolipoyllysine. 2-Oxoglutarate + Thiamin diphosphate <=> 3-Carboxy-1-hydroxypropyl-ThPP + CO2 (R00621, EC 1.2.4.2). Catalysed by 2-oxoglutarate dehydrogenase E1 component: sucA (XFHB_04580). Then: 3-Carboxy-1-hydroxypropyl-ThPP + Enzyme N6-(lipoyl)lysine <=> [Dihydrolipoyllysine-residue succinyltransferase] S-succinyldihydrolipoyllysine + Thiamin diphosphate (R03316, EC 1.2.4.2). Catalysed by 2-oxoglutarate dehydrogenase E1 component: sucA. Alternatively: 2-Oxoglutarate + Enzyme N6-(lipoyl)lysine <=> [Dihydrolipoyllysine-residue succinyltransferase] S-succinyldihydrolipoyllysine + CO2 (R01700, EC 1.2.4.2). Catalysed by 2-oxoglutarate dehydrogenase E1 component: sucA.
5. [Dihydrolipoyllysine-residue succinyltransferase] S-succinyldihydrolipoyllysine => Succinyl-CoA + Enzyme N6-(dihydrolipoyl)lysine. Succinyl-CoA + Enzyme N6-(dihydrolipoyl)lysine <=> CoA + [Dihydrolipoyllysine-residue succinyltransferase] S-succinyldihydrolipoyllysine (R02570, EC 2.3.1.61). Catalysed by 2-oxoglutarate dehydrogenase E2 component (dihydrolipoamide succinyltransferase): sucB (XFHB_04575).
6. Enzyme N6-(dihydrolipoyl)lysine => Enzyme N6-(lipoyl)lysine. Enzyme N6-(dihydrolipoyl)lysine + NAD+ <=> Enzyme N6-(lipoyl)lysine + NADH + H+ (R07618, EC 1.8.1.4). Catalysed by dihydrolipoyl dehydrogenase: lpdA (XFHB_04565), lpdA (XFHB_11015).
7. Succinyl-CoA <=> Succinate. ATP + Succinate + CoA <=> ADP + Orthophosphate + Succinyl-CoA (R00405, EC 6.2.1.5). Catalysed by succinyl-CoA synthetase alpha subunit: sucD (XFHB_11920); succinyl-CoA synthetase beta subunit: sucC (XFHB_11915).
8. Succinate <=> Fumarate. Quinone + Succinate <=> Hydroquinone + Fumarate (R02164, EC 1.3.5.1). Catalysed by succinate dehydrogenase flavoprotein subunit: XFHB_10155; succinate dehydrogenase iron-sulfur subunit: XFHB_10150; succinate dehydrogenase cytochrome b subunit: sdhC (XFHB_10165); succinate dehydrogenase membrane anchor subunit: sdhD (XFHB_10160).
9. Fumarate <=> (S)-Malate. (S)-Malate <=> Fumarate + H2O (R01082, EC 4.2.1.2). Catalysed by fumarate hydratase, class I: XFHB_06060; fumarate hydratase, class II: XFHB_04600.
10. (S)-Malate => Oxaloacetate. (S)-Malate + NAD+ <=> Oxaloacetate + NADH + H+ (R00342, EC 1.1.1.37). Catalysed by malate dehydrogenase: XFHB_09580. Alternatively: (S)-Malate + Quinone <=> Oxaloacetate + Hydroquinone (R00361, EC 1.1.5.4). Catalysed by malate dehydrogenase (quinone): mqo (XFHB_10685).

[Reaction sequence 3]
1. beta-D-Glucose 6-phosphate => D-Glucono-1,5-lactone 6-phosphate. beta-D-Glucose 6-phosphate + NADP+ <=> D-Glucono-1,5-lactone 6-phosphate + NADPH + H+ (R02736, EC 1.1.1.363, 1.1.1.49). Catalysed by glucose-6-phosphate 1-dehydrogenase: zwf (XFHB_10185).
2. D-Glucono-1,5-lactone 6-phosphate => 6-Phospho-D-gluconate. D-Glucono-1,5-lactone 6-phosphate + H2O <=> 6-Phospho-D-gluconate (R02035, EC 3.1.1.31). Catalysed by 6-phosphogluconolactonase: XFHB_10195.
3. 6-Phospho-D-gluconate => 2-Dehydro-3-deoxy-6-phospho-D-gluconate. 6-Phospho-D-gluconate <=> 2-Dehydro-3-deoxy-6-phospho-D-gluconate + H2O (R02036, EC 4.2.1.12). Catalysed by phosphogluconate dehydratase: XFHB_10200.
4. 2-Dehydro-3-deoxy-6-phospho-D-gluconate <=> D-Glyceraldehyde 3-phosphate + Pyruvate (R05605, EC 4.1.2.14). Catalysed by 2-dehydro-3-deoxyphosphogluconate aldolase / (4S)-4-hydroxy-2-oxoglutarate aldolase: XFHB_10205.

[Reaction sequence 4 (genes listed for only part of it)]
1. CO2 + D-Ribulose 1,5-bisphosphate => 3-Phospho-D-glycerate. Reaction R00024. No gene is listed for this step.
2. 3-Phospho-D-glycerate <=> 3-Phospho-D-glyceroyl phosphate. Reaction R01512 (XFHB_11195), as in step 7 of reaction sequence 1.
3. 3-Phospho-D-glyceroyl phosphate <=> D-Glyceraldehyde 3-phosphate. Reaction R01061 (gap), as in step 6 of reaction sequence 1.
4. D-Glyceraldehyde 3-phosphate <=> Glycerone phosphate. Reaction R01015 (XFHB_01270), as in step 5 of reaction sequence 1.
5. D-Glyceraldehyde 3-phosphate + Glycerone phosphate <=> D-Fructose 1,6-bisphosphate. Reaction R01068 (XFHB_11185), as in step 4 of reaction sequence 1.
6. D-Fructose 1,6-bisphosphate => D-Fructose 6-phosphate. Reaction R00762. No gene is listed for this step.
7. D-Fructose 6-phosphate + D-Glyceraldehyde 3-phosphate <=> D-Erythrose 4-phosphate + D-Xylulose 5-phosphate (R01067, EC 2.2.1.1). Catalysed by transketolase: tkt (XFHB_05655).
8. D-Erythrose 4-phosphate + Glycerone phosphate => Sedoheptulose 1,7-bisphosphate. Sedoheptulose 1,7-bisphosphate <=> Glycerone phosphate + D-Erythrose 4-phosphate (R01829, EC 4.1.2.13). Catalysed by fructose-bisphosphate aldolase, class I: XFHB_11185.
9. From the product of step 7: D-Erythrose 4-phosphate + D-Fructose 6-phosphate <=> Sedoheptulose 7-phosphate + D-Glyceraldehyde 3-phosphate. Reaction R08575. No gene is listed for this step.
10. From the product of step 8: Sedoheptulose 1,7-bisphosphate => Sedoheptulose 7-phosphate. Reaction R01845. No gene is listed for this step.
11. Sedoheptulose 7-phosphate + D-Glyceraldehyde 3-phosphate <=> D-Ribose 5-phosphate + D-Xylulose 5-phosphate (R01641, EC 2.2.1.1). Catalysed by transketolase: tkt.
12. D-Ribose 5-phosphate <=> D-Ribulose 5-phosphate (R01056, EC 5.3.1.6). Catalysed by ribose 5-phosphate isomerase A: rpiA (XFHB_05325).
13. From the product of step 11: D-Xylulose 5-phosphate <=> D-Ribulose 5-phosphate. D-Ribulose 5-phosphate <=> D-Xylulose 5-phosphate (R01529, EC 5.1.3.1). Catalysed by ribulose-phosphate 3-epimerase: XFHB_00845.
14. D-Ribulose 5-phosphate => D-Ribulose 1,5-bisphosphate. Reaction R01523. No gene is listed for this step.

[Reaction sequence 5 (genes listed for only part of it)]
1. Oxaloacetate + Propanoyl-CoA <=> 2-Methylcitrate. Reaction R00931. No gene is listed for this step.
2. 2-Methylcitrate => 2-Methyl-trans-aconitate. 2-Methylcitrate <=> 2-Methyl-trans-aconitate + H2O (R11263, EC 4.2.1.117). Catalysed by 2-methylcitrate dehydratase (2-methyl-trans-aconitate forming): acnD (XFHB_09405).
3. 2-Methyl-trans-aconitate <=> (Z)-But-2-ene-1,2,3-tricarboxylate (R11264, EC 5.3.3.-). Catalysed by 2-methylaconitate isomerase: prpF (XFHB_09400).
4. (Z)-But-2-ene-1,2,3-tricarboxylate <=> (2S,3R)-3-Hydroxybutane-1,2,3-tricarboxylate. (2S,3R)-3-Hydroxybutane-1,2,3-tricarboxylate <=> (Z)-But-2-ene-1,2,3-tricarboxylate + H2O (R04425, EC 4.2.1.99). Catalysed by aconitate hydratase 2 / 2-methylisocitrate dehydratase: acnB; aconitate hydratase A / 2-methylisocitrate dehydratase: acnA.
5. (2S,3R)-3-Hydroxybutane-1,2,3-tricarboxylate <=> Succinate. (2S,3R)-3-Hydroxybutane-1,2,3-tricarboxylate <=> Pyruvate + Succinate (R00409, EC 4.1.3.30). Catalysed by methylisocitrate lyase: prpB (XFHB_09500).
6. Succinate <=> Fumarate. Reaction R02164 (XFHB_10155, XFHB_10150, sdhC, sdhD), as in step 8 of reaction sequence 2.
7. Fumarate <=> (S)-Malate. Reaction R01082 (XFHB_06060, XFHB_04600), as in step 9 of reaction sequence 2.
8. (S)-Malate => Oxaloacetate. Reaction R00342 (XFHB_09580), as in step 10 of reaction sequence 2. Alternatively: Reaction R00361 (mqo), as in step 10 of reaction sequence 2.

[Reaction sequence 6 (genes listed for only part of it)]
1. Glycine + Lipoylprotein => [Protein]-S8-aminomethyldihydrolipoyllysine + CO2. Reaction R03425. No gene is listed for this step.
2. [Protein]-S8-aminomethyldihydrolipoyllysine + Tetrahydrofolate <=> Dihydrolipoylprotein + 5,10-Methylenetetrahydrofolate + Ammonia (R04125, EC 2.1.2.10). Catalysed by glycine cleavage system T protein (aminomethyltransferase): gcvT (XFHB_00750).
3. Dihydrolipoylprotein => Lipoylprotein. Dihydrolipoylprotein + NAD+ <=> Lipoylprotein + NADH + H+ (R03815, EC 1.8.1.4). Catalysed by dihydrolipoyl dehydrogenase: lpdA.
4. From the substrate of step 2: Glycine + Tetrahydrofolate => Ammonia + 5,10-Methylenetetrahydrofolate. Glycine + Tetrahydrofolate + NAD+ <=> 5,10-Methylenetetrahydrofolate + Ammonia + CO2 + NADH + H+ (R01221, EC 1.4.1.27). Catalysed by dihydrolipoyl dehydrogenase: lpdA; glycine cleavage system T protein (aminomethyltransferase): gcvT; glycine cleavage system H protein: gcvH (XFHB_00745).

[Reaction sequence 7 (genes listed for only part of it)]
1. 3-Phospho-D-glycerate => 3-Phosphonooxypyruvate. 3-Phospho-D-glycerate + NAD+ <=> 3-Phosphonooxypyruvate + NADH + H+ (R01513, EC 1.1.1.95). Catalysed by D-3-phosphoglycerate dehydrogenase / 2-oxoglutarate reductase: serA (XFHB_08490).
2. 3-Phosphonooxypyruvate => O-Phospho-L-serine. O-Phospho-L-serine + 2-Oxoglutarate <=> 3-Phosphonooxypyruvate + L-Glutamate (R04173, EC 2.6.1.52). Catalysed by phosphoserine aminotransferase: serC (XFHB_03445).
3. O-Phospho-L-serine => L-Serine. Reaction R00582. No gene is listed for this step.

[Further reactions]
* Acetyl-CoA => Malonyl-CoA. ATP + Acetyl-CoA + HCO3- <=> ADP + Orthophosphate + Malonyl-CoA (R00742, EC 6.4.1.2). Catalysed by acetyl-CoA carboxylase, biotin carboxylase subunit: accC (XFHB_00200); acetyl-CoA carboxylase carboxyl transferase subunit alpha: XFHB_00825; acetyl-CoA carboxylase carboxyl transferase subunit beta: XFHB_04205.
* Pyruvate => Phosphoenolpyruvate. ATP + Pyruvate + H2O <=> AMP + Phosphoenolpyruvate + Orthophosphate (R00199, EC 2.7.9.2). Catalysed by pyruvate, water dikinase: XFHB_09360.
* Acetoacetyl-CoA <=> (R)-3-Hydroxybutanoyl-CoA. (R)-3-Hydroxybutanoyl-CoA + NADP+ <=> Acetoacetyl-CoA + NADPH + H+ (R01977, EC 1.1.1.36). Catalysed by acetoacetyl-CoA reductase: XFHB_01355.
* Glycine => L-Serine. 5,10-Methylenetetrahydrofolate + Glycine + H2O <=> Tetrahydrofolate + L-Serine (R00945, EC 2.1.2.1). Catalysed by glycine hydroxymethyltransferase: glyA (XFHB_10675).
* beta-D-Glucose 6-phosphate => D-Glucono-1,5-lactone 6-phosphate. beta-D-Glucose 6-phosphate + NAD+ <=> D-Glucono-1,5-lactone 6-phosphate + NADH + H+ (R10907, EC 1.1.1.363). Catalysed by glucose-6-phosphate 1-dehydrogenase: zwf.
* Acetate => Acetyl-CoA. ATP + Acetate + CoA <=> AMP + Diphosphate + Acetyl-CoA (R00235, EC 6.2.1.1). Catalysed by acetyl-CoA synthetase: acs (XFHB_08705).
* 10-Formyltetrahydrofolate => 5,10-Methenyltetrahydrofolate. 5,10-Methenyltetrahydrofolate + H2O <=> 10-Formyltetrahydrofolate + H+ (R01655, EC 3.5.4.9). Catalysed by methylenetetrahydrofolate dehydrogenase (NADP+) / methenyltetrahydrofolate cyclohydrolase: folD (XFHB_02995).
* 5,10-Methenyltetrahydrofolate => 5,10-Methylenetetrahydrofolate. 5,10-Methylenetetrahydrofolate + NADP+ <=> 5,10-Methenyltetrahydrofolate + NADPH (R01220, EC 1.5.1.5). Catalysed by methylenetetrahydrofolate dehydrogenase (NADP+) / methenyltetrahydrofolate cyclohydrolase: folD.
* 5,10-Methylenetetrahydrofolate => 5-Methyltetrahydrofolate. 5-Methyltetrahydrofolate + NAD+ <=> 5,10-Methylenetetrahydrofolate + NADH + H+ (R07168, EC 1.5.1.54). Catalysed by methylenetetrahydrofolate reductase (NADH): metF (XFHB_09965).
* (S)-Malate <=> Pyruvate + CO2. (S)-Malate + NADP+ <=> Pyruvate + CO2 + NADPH + H+ (R00216, EC 1.1.1.40). Catalysed by malate dehydrogenase (oxaloacetate-decarboxylating)(NADP+): XFHB_10535.
* O-Acetyl-L-serine + Hydrogen sulfide => L-Cysteine. O-Acetyl-L-serine + Hydrogen sulfide <=> L-Cysteine + Acetate (R00897, EC 2.5.1.47). Catalysed by cysteine synthase: XFHB_00510, XFHB_11165.
* D-Ribose 5-phosphate <=> 5-Phospho-alpha-D-ribose 1-diphosphate. ATP + D-Ribose 5-phosphate <=> AMP + 5-Phospho-alpha-D-ribose 1-diphosphate (R01049, EC 2.7.6.1). Catalysed by ribose-phosphate pyrophosphokinase: XFHB_12335.
* Pyruvate => Acetyl-CoA. Pyruvate + CoA + NAD+ <=> Acetyl-CoA + CO2 + NADH + H+ (R00209, EC 1.2.1.104). Catalysed by pyruvate dehydrogenase E1 component: aceE (XFHB_02720); dihydrolipoyl dehydrogenase: lpdA; pyruvate dehydrogenase E2 component (dihydrolipoyllysine-residue acetyltransferase): aceF (XFHB_11010).
* Crotonoyl-CoA => Butanoyl-CoA. Butanoyl-CoA + NAD+ <=> Crotonoyl-CoA + NADH + H+ (R01171, EC 1.3.1.44). Catalysed by enoyl-[acyl-carrier protein] reductase / trans-2-enoyl-CoA reductase (NAD+): XFHB_06145.
* 2-Oxoglutarate => Succinyl-CoA. 2-Oxoglutarate + CoA + NAD+ <=> Succinyl-CoA + CO2 + NADH + H+ (R08549, EC 1.2.1.105). Catalysed by 2-oxoglutarate dehydrogenase E1 component: sucA; dihydrolipoyl dehydrogenase: lpdA; 2-oxoglutarate dehydrogenase E2 component (dihydrolipoamide succinyltransferase): sucB.
* alpha-D-Glucose 6-phosphate <=> beta-D-Fructose 6-phosphate (R02740, EC 5.3.1.9). Catalysed by glucose-6-phosphate isomerase: pgi.
* L-Serine => Ammonia + Pyruvate. L-Serine <=> Pyruvate + Ammonia (R00220, EC 4.3.1.19). Catalysed by threonine dehydratase: XFHB_06215.
* D-Glucono-1,5-lactone => D-Gluconic acid. D-Glucono-1,5-lactone + H2O <=> D-Gluconic acid (R01519, EC 3.1.1.17). Catalysed by gluconolactonase: XFHB_09230.

Name of this pathway: Carbon metabolism - Xylella fastidiosa Hib4
KEGG pathway xfh01200
Class: Pathway map

[Modules complete in this genome]
* Citrate cycle, first carbon oxidation, oxaloacetate => 2-oxoglutarate (M00010)
* Citrate cycle, second carbon oxidation, 2-oxoglutarate => oxaloacetate (M00011)
* Glycolysis, core module involving three-carbon compounds (M00002)
* PRPP biosynthesis, ribose-5P => PRPP (M00005)
* Glycolysis (Embden-Meyerhof pathway), glucose => pyruvate (M00001)
* Entner-Doudoroff pathway, glucose-6P => glyceraldehyde-3P + pyruvate (M00008)
* Citrate cycle (TCA cycle, Krebs cycle) (M00009)
* Pyruvate oxidation, pyruvate => acetyl-CoA (M00307)
